Cysteine Metabolism in an organism or community that the file does not name
Subsystem of 1167 (emmaatlls/git_repository_emma), a genome-scale metabolic model of an organism or community that the file does not name. It holds 18 reactions and 26 genes.
The model file names no subsystems; reactions are grouped by the subsystem or pathway that their identifiers have in BiGG, VMH, KEGG or MetaCyc, so a group may be only a fragment of its pathway.

reaction | equation | compartment | EC | gene rule | PMID
3-sulfino-alanine transaminase (irreversible) | 3-Sulfino-L-alanine + 2-Oxoglutarate + H+ ⇌ 3-Sulfinopyruvate + L-Glutamate | cytosol | 2.6.1.1 | - | -
Alanyl aminopeptidase (cys-gly) | Cys Gly + H2O → L-Cysteine + Glycine | cytosol | 3.4.11.1, 3.4.11.2, 3.4.11.23, 3.4.13.-, 3.4.13.18 | BDLOJB_00474 or BDLOJB_02175 or BDLOJB_02831 or BDLOJB_03299 or BDLOJB_04099 or BDLOJB_04446 or (BDLOJB_03284 and BDLOJB_04863) | -
Cysteine Desulfhydrase | L-Cysteine + H2O → Hydrogen sulfide + Ammonium + Pyruvate | cytosol | 4.4.1.1, 4.4.1.28, 4.4.1.8 | BDLOJB_02201 or BDLOJB_02999 | -
Cysteine synthase | O-Acetyl-L-serine + Hydrogen sulfide → Acetate + L-Cysteine + H+ | cytosol | 2.5.1.47, 2.5.1.65 | BDLOJB_00915 or BDLOJB_02993 or BDLOJB_04199 | -
Cysteine desulfurase | L-Cysteine ⇌ L-Alanine + Sulfur | cytosol | - | BDLOJB_00474 | -
Cysteine transaminase | 2-Oxoglutarate + L-Cysteine → L-Glutamate + Mercaptopyruvate | cytosol | 2.6.1.1, 2.6.1.3 | BDLOJB_03270 | -
Cysteine synthase | O-Acetyl-L-serine + Hydrogen sulfide → Acetate + L-Cysteine + H+ | cytosol | 2.5.1.47, 2.5.1.65 | BDLOJB_00915 | -
ASPA2 | 3-Sulfino-L-alanine + 2-Oxoglutarate + H+ → 3-Sulfinopyruvate + L-Glutamate | cytosol | - | BDLOJB_03270 | -
D-cysteine desulfhydrase | D-Cysteine + H2O → Hydrogen sulfide + Ammonium + Pyruvate | cytosol | 4.4.1.15 | BDLOJB_03496 | -
Sulfate adenyltransferase | ATP + GTP + H2O + Sulfate → Adenosine 5'-phosphosulfate + GDP + Phosphate + Diphosphate | cytosol | 2.7.7.4 | BDLOJB_03006 | -
Adenylyl-sulfate kinase | Adenosine 5'-phosphosulfate + ATP → ADP + H+ + 3'-Phosphoadenylyl sulfate | cytosol | 2.7.1.25 | BDLOJB_01335 or BDLOJB_03006 | -
Phosphoadenylyl-sulfate reductase (thioredoxin) | 3'-Phosphoadenylyl sulfate + Reduced thioredoxin → 2 H+ + Adenosine 3',5'-bisphosphate + Sulfite + Oxidized thioredoxin | cytosol | 1.8.4.8 | BDLOJB_00910 or BDLOJB_02826 or BDLOJB_03136 or BDLOJB_04501 | -
3',5'-bisphosphate nucleotidase | H2O + Adenosine 3',5'-bisphosphate → AMP + Phosphate | cytosol | 3.1.3.7, 3.1.3.97 | BDLOJB_02925 | -
Sulfite reductase (NADPH2) | 5 H+ + 3 NADPH + Sulfite → 3 H2O + Hydrogen sulfide + 3 NADP+ | cytosol | 1.8.1.2 | BDLOJB_01576 or BDLOJB_03007 or (BDLOJB_02728 and BDLOJB_03007) | -
Serine O-acetyltransferase | Acetyl-CoA + L-Serine ⇌ O-Acetyl-L-serine + CoA | cytosol | 2.3.1.30 | BDLOJB_00914 | -
Cysteine synthase  Thiosulfate | O-Acetyl-L-serine + Reduced thioredoxin + Thiosulfate → Acetate + L-Cysteine + H+ + Sulfite + Oxidized thioredoxin | cytosol | 2.5.1.47, 2.5.1.49, 4.2.99.8 | BDLOJB_00915 or BDLOJB_04199 | -
O-acetyl-L-serine sulfhydrylase | O-Acetyl-L-serine + Thiosulfate → Acetate + S-Sulfo-L-cysteine | cytosol | 2.5.1.47 | BDLOJB_00915 or BDLOJB_04199 | -
S-sulfo-L-cysteine sulfite lyase | 2 Reduced glutathione + S-Sulfo-L-cysteine → L-Cysteine + Oxidized glutathione + H+ + Sulfite | cytosol | - | - | -